Glyoxylate Metabolism in an organism or community that the file does not name
Subsystem of SRR9220585.asm1 (Gibbons-Lab/2021_microbiome_course_data), a genome-scale metabolic model of an organism or community that the file does not name. It holds 6 reactions and 14 genes.
The model file names no subsystems; reactions are grouped by the subsystem or pathway that their identifiers have in BiGG, VMH, KEGG or MetaCyc, so a group may be only a fragment of its pathway.

1. 4HGLSD, EC 1.2.1.88
   L 4 Hydroxyglutamate semialdehyde + H2O + NAD+ ⇌ L erythro 4 Hydroxyglutamate + 2 H+ + NADH  (cytosol)
   Genes: k141_1313_62

2. Dehydroglycine Hydratase
   Dehydroglycine + H2O + H+ → Glyoxylate + Ammonium  (cytosol)
   Genes: none (spontaneous)

3. Glyoxalate carboligase, EC 4.1.1.47
   2 Glyoxylate + H+ → 2-Hydroxy-3-oxopropanoate + CO2  (cytosol)
   Genes: k141_1990_5 or k141_2043_43

4. Glycolate dehydrogenase (NAD), EC 1.1.1.26, 1.1.1.29, 1.1.1.79
   Glyoxylate + H+ + NADH → Glycolate + NAD+  (cytosol)
   Genes: k141_1313_52 or k141_1644_8 or k141_1792_114 or k141_912_89 or (k141_40_48 and k141_40_49) or (k141_40_48 and k141_40_49 and k141_40_50)

5. Glycolate dehydrogenase (NADP), EC 1.1.1.79
   Glyoxylate + H+ + NADPH → Glycolate + NADP+  (cytosol)
   Genes: k141_1313_52 or k141_1644_8

6. Glycerate kinase, EC 2.7.1.31
   ATP + (R)-Glycerate → 3-Phospho-D-glycerate + ADP + H+  (cytosol)
   Genes: k141_1468_9 or k141_1792_113 or k141_229_3 or k141_87_61

Genes: k141_1313_62, k141_1990_5, k141_2043_43, k141_1468_9, k141_1792_113, k141_229_3, k141_87_61, k141_1313_52, k141_1644_8, k141_1792_114, k141_912_89, k141_40_48, k141_40_49, k141_40_50